Cardiolipin Biosynthesis CL(13:0/i-18:0/i-18:0/i-22:0) (SMP0272904)

Organism: Mus musculus
Category: Metabolite Pathway / Metabolic

Summary:
Cardiolipin (CL) is an important component of the inner mitochondrial membrane where it constitutes about 20% of the total lipid composition. It is essential for the optimal function of numerous enzymes that are involved in mitochondrial energy metabolism (Wikipedia). Cardiolipin biosynthesis occurs mainly in the mitochondria, but there also exists an alternative synthesis route for CDP-diacylglycerol that takes place in the endoplasmic reticulum. This second route may supplement this pathway. All membrane-localized enzymes are coloured dark green in the image. First, dihydroxyacetone phosphate (or glycerone phosphate) from glycolysis is used by the cytosolic enzyme glycerol-3-phosphate dehydrogenase [NAD(+)] to synthesize sn-glycerol 3-phosphate. Second, the mitochondrial outer membrane enzyme glycerol-3-phosphate acyltransferase esterifies an acyl-group to the sn-1 position of sn-glycerol 3-phosphate to form 1-acyl-sn-glycerol 3-phosphate (lysophosphatidic acid or LPA). Third, the enzyme 1-acyl-sn-glycerol-3-phosphate acyltransferase converts LPA into phosphatidic acid (PA or 1,2-diacyl-sn-glycerol 3-phosphate) by esterifying an acyl-group to the sn-2 position of the glycerol backbone. PA is then transferred to the inner mitochondrial membrane to continue cardiolipin synthesis. Fourth, magnesium-dependent phosphatidate cytidylyltransferase catalyzes the conversion of PA into CDP-diacylglycerol. Fifth, CDP-diacylglycerol--glycerol-3-phosphate 3-phosphatidyltransferase synthesizes phosphatidylglycerophosphate (PGP). Sixth, phosphatidylglycerophosphatase and protein-tyrosine phosphatase dephosphorylates PGP to form phosphatidylglycerol (PG). Last, cardiolipin synthase catalyzes the synthesis of cardiolipin by transferring a phosphatidyl group from a second CDP-diacylglycerol to PG. It requires a divalent metal cation cofactor.

Proteins:
Glycerol-3-phosphate dehydrogenase [NAD(+)], cytoplasmic (Gpd1, P13707); Glycerol-3-phosphate dehydrogenase [NAD(+)], cytoplasmic (Gpd1, Q5DTS5); 1-Acyl-sn-glycerol-3-phosphate acyltransferase epsilon (Agpat5, Q9D1E8); 1-acyl-sn-glycerol-3-phosphate acyltransferase epsilon (Agpat5, Q8CGN6); Phosphatidate cytidylyltransferase 2 (Cds2, Q99L43); Phosphatidate cytidylyltransferase 2 (Cds2, Q6NSU1); CDP-diacylglycerol--glycerol-3-phosphate 3-phosphatidyltransferase, mitochondrial (Pgs1, Q8BHF7); CDP-diacylglycerol--glycerol-3-phosphate 3-phosphatidyltransferase, mitochondrial (Pgs1, Q8R4R7); Phosphatidylglycerophosphatase and protein-tyrosine phosphatase 1 (Ptpmt1, Q66GT5); Phosphatidylglycerophosphatase and protein-tyrosine phosphatase 1 (Ptpmt1, Q9D622); Glycerol-3-phosphate acyltransferase; Cardiolipin synthase

Genes in the diagram:
Gpam, Crls1

Metabolites:
CDP-DG(i-18:0/i-22:0); Coenzyme A; Cytidine monophosphate; Cytidine triphosphate; Dihydroxyacetone phosphate; Glycerol 3-phosphate; Hydrogen Ion; Isooctadecanoyl-CoA; NAD; NADH; PG(16:0/16:0); Phosphate; Pyrophosphate; Tridecanoyl-CoA; Water

Reactions among these elements:
1. Dihydroxyacetone phosphate + NADH => Glycerol 3-phosphate + NAD; enzyme: Glycerol-3-phosphate dehydrogenase [NAD(+)], cytoplasmic (Gpd1)

References:
PMID 3027100, PMID 3755721, PMID 3015943, PMID 1721057, PMID 16682971, PMID 16141072